Glycolysis / Gluconeogenesis in an organism or community that the file does not name
Subsystem of buteonis_protein (tomstoten/bionetwork_project), a genome-scale metabolic model of an organism or community that the file does not name. It holds 18 reactions and 16 genes.
The model file names no subsystems; reactions are grouped by the subsystem or pathway that their identifiers have in BiGG, VMH, KEGG or MetaCyc, so a group may be only a fragment of its pathway.
The model names genes by KEGG entries, such as salx:SALLE_v1c03860. These are probably homologs, not this organism's own genes.

1. Phosphoglucomutase, EC 5.4.2.2, 5.4.2.5
   Glucose-1-phosphate <=> D-glucose-6-phosphate  (cytosol)
   Genes: salx:SALLE_v1c03860

2. Glucose-6-Phosphate Isomerase, EC 5.1.3.15, 5.3.1.9
   D-glucose-6-phosphate <=> beta-D-Glucose 6-phosphate  (cytosol)
   Genes: mgly:NCTC10194_00648

3. Glucokinase, EC 2.7.1.1, 2.7.1.2
   ATP + beta-D-Glucose <=> ADP + H+ + beta-D-Glucose 6-phosphate  (cytosol)
   Genes: mgly:NCTC10194_00232

4. Glucose-6-Phosphate Isomerase, EC 5.3.1.9
   beta-D-Glucose 6-phosphate <=> D-fructose-6-phosphate  (cytosol)
   Genes: mgly:NCTC10194_00648

5. Protein-N(pai)-phosphohistidine:sugar N(pai)-phosphotransferase, EC 2.7.1.69
   ALPHA-D-GLUCOSE + Protein N-pros-phosphohistidine <=> 6-O-phosphonato-alpha-D-glucopyranose + Protein histidine  (cytosol)
   Genes: mpul:BLA55_02370 or mgly:NCTC10194_00564 or mhp:MHP7448_0591 or mgly:NCTC10194_00314

6. Protein-N(pai)-phosphohistidine:sugar N(pai)-phosphotransferase, EC 2.7.1.69
   Salicin + Protein N-pros-phosphohistidine <=> Salicin-6P + Protein histidine  (cytosol)
   Genes: mpul:BLA55_02370 or mgly:NCTC10194_00314

7. Protein-N(pai)-phosphohistidine:sugar N(pai)-phosphotransferase, EC 2.7.1.69
   Ursin + Protein N-pros-phosphohistidine <=> Arbutin-6P + Protein histidine  (cytosol)
   Genes: mpul:BLA55_02370 or mgly:NCTC10194_00314

8. ATP:alpha-D-glucose 6-phosphotransferase, EC 2.7.1.1, 2.7.1.2
   ATP + ALPHA-D-GLUCOSE <=> ADP + H+ + 6-O-phosphonato-alpha-D-glucopyranose  (cytosol)
   Genes: mgly:NCTC10194_00232

9. RXN-6182, EC 5.3.1.9
   6-O-phosphonato-alpha-D-glucopyranose <=> 6-O-phosphonato-beta-D-fructofuranose  (cytosol)
   Genes: mgly:NCTC10194_00648

10. 6-phosphofructokinase, EC 2.7.1.11
   6-O-phosphonato-beta-D-fructofuranose + ATP <=> 1,6-di-O-phosphonato-beta-D-fructofuranose + ADP + H+  (cytosol)
   Genes: mgly:NCTC10194_00135

11. 1,6-Diphosphofructose aldolase, EC 4.1.2.13
   1,6-di-O-phosphonato-beta-D-fructofuranose <=> Glycerone-phosphate + Glyceraldehyde3-phosphate  (cytosol)
   Genes: mgly:NCTC10194_00267

12. Triosephosphate Isomerase, EC 5.3.1.1
   Glyceraldehyde3-phosphate <=> Glycerone-phosphate  (cytosol)
   Genes: mgly:NCTC10194_00384

13. 3-phosphoglyceraldehyde dehydrogenase, EC 1.2.1.12, 1.2.1.59
   NAD + Phosphate + Glyceraldehyde3-phosphate <=> NADH + H+ + 1,3-Bisphospho-D-glycerate  (cytosol)
   Genes: mgly:NCTC10194_00619

14. 3-PGK, EC 2.7.2.3
   3-Phosphoglycerate + ATP <=> 1,3-Bisphospho-D-glycerate + ADP  (cytosol)
   Genes: mgly:NCTC10194_00379

15. 2-Phospho-D-glycerate 2,3-phosphomutase, EC 5.4.2.1, 5.4.2.11, 5.4.2.12
   3-Phosphoglycerate <=> 2-Phospho-D-glycerate  (cytosol)
   Genes: mgly:NCTC10194_00606

16. 14-3-2-protein, EC 4.2.1.11
   2-Phospho-D-glycerate <=> H2O + Phosphoenolpyruvate  (cytosol)
   Genes: mgly:NCTC10194_00019

17. ATP:pyruvate 2-O-phosphotransferase, EC 2.7.1.40
   ADP + Phosphoenolpyruvate + H+ <=> ATP + Pyruvate  (cytosol)
   Genes: mgly:NCTC10194_00125

18. Aldehyde Dehydrogenase, Putative (Aldh), EC 1.2.1.3, 1.2.1.5
   H2O + NAD + Acetaldehyde <=> NADH + Acetate + 2 H+  (cytosol)
   Genes: mclo:DK849_02335

Genes: mgly:NCTC10194_00125, salx:SALLE_v1c03860, mgly:NCTC10194_00135, mgly:NCTC10194_00019, mpul:BLA55_02370, mgly:NCTC10194_00564, mhp:MHP7448_0591, mgly:NCTC10194_00314, mgly:NCTC10194_00379, mgly:NCTC10194_00232, mgly:NCTC10194_00267, mgly:NCTC10194_00648, mgly:NCTC10194_00606, mgly:NCTC10194_00619, mgly:NCTC10194_00384, mclo:DK849_02335